Pathway: beta-Alanine metabolism - Yersinia pestis D106004
KEGG pathway ypd00410
Organism: Yersinia pestis D106004 (Prokaryotes > Bacteria > Enterobacteria > Yersinia)
The steps and any description are KEGG's general ones. This genome's genes are matched to them by orthology.
Class: Metabolism > Metabolism of other amino acids

## Reactions
  Propenoyl-CoA <=> 3-Hydroxypropionyl-CoA. 3-Hydroxypropionyl-CoA <=> Propenoyl-CoA + H2O (R03045, EC 4.2.1.17). Catalysed by 3-hydroxyacyl-CoA dehydrogenase / enoyl-CoA hydratase / 3-hydroxybutyryl-CoA epimerase: faoA (YPD4_2542); 3-hydroxyacyl-CoA dehydrogenase / enoyl-CoA hydratase / 3-hydroxybutyryl-CoA epimerase / enoyl-CoA isomerase: fadB (YPD4_3315).
  3-Oxopropanoate => Acetyl-CoA. 3-Oxopropanoate + CoA + NAD+ <=> Acetyl-CoA + CO2 + NADH + H+ (R00705, EC 1.2.1.18, 1.2.1.27). Catalysed by malonate-semialdehyde dehydrogenase (acetylating) / methylmalonate-semialdehyde dehydrogenase: YPD4_2439.
  3-Oxopropanoate => Acetyl-CoA. 3-Oxopropanoate + CoA + NADP+ <=> Acetyl-CoA + CO2 + NADPH + H+ (R00706, EC 1.2.1.18). Catalysed by malonate-semialdehyde dehydrogenase (acetylating) / methylmalonate-semialdehyde dehydrogenase: YPD4_2439.
  beta-Alanine <=> 3-Oxopropanoate. beta-Alanine + 2-Oxoglutarate <=> 3-Oxopropanoate + L-Glutamate (R00908, EC 2.6.1.19). Catalysed by 4-aminobutyrate aminotransferase: goaG (YPD4_2230).
  beta-Alanine => Pantothenate. ATP + (R)-Pantoate + beta-Alanine <=> AMP + Diphosphate + Pantothenate (R02473, EC 6.3.2.1). Catalysed by pantoate--beta-alanine ligase: panC (YPD4_2986).
  L-Aspartate => beta-Alanine. L-Aspartate <=> beta-Alanine + CO2 (R00489, EC 4.1.1.11). Catalysed by aspartate 1-decarboxylase: panD (YPD4_2987).
